Oxford Tomato Core Model (ljs1002/Shameer-et-al-Predicting-metabolism-during-growth-by-osmotic-cell-expansion): citrulline biosynthesis
Organism: an organism or community that the file does not name
6 reactions.

- L-Arginine + H2O -> L-ORNITHINE + Urea in the mitochondrion. ARGINASE-RXN:Arginase (EC 3.5.3.1), no gene assigned.
- 2-KETOGLUTARATE + L-ORNITHINE <-> L GLUTAMATE GAMMA SEMIALDEHYDE + L-Glutamate in the mitochondrion. ORNITHINE-GLU-AMINOTRANSFORASE-RXN:Ornithine--oxo-acid aminotransferase (EC 2.6.1.13), no gene assigned.
- L GLUTAMATE GAMMA SEMIALDEHYDE <-> H+ + H2O + L-DELTA-PYRROLINE_5-CARBOXYLATE in the mitochondrion. SPONTPRO-RXN:NIL, no gene assigned.
- CARBAMOYL-P + L-ORNITHINE <-> H+ + L-CITRULLINE + Pi in the plastid. ORNCARBAMTRANSFER-RXN:Ornithine carbamoyltransferase (EC 2.1.3.3), no gene assigned.
- L-Glutamate + 0.65 ATP + 0.35 aATP -> 0.5 aADP + 0.91 L-GLUTAMATE-5-P + 0.76 H+ + 0.09 aL-GLUTAMATE-5-P_c + 0.5 ADP in the cytoplasm. GLUTKIN-RXN:Glutamate 5-kinase (EC 2.7.2.11), no gene assigned.
- L-GLUTAMATE-GAMMA-SEMIALDEHYDE_c <-> L-DELTA1-PYRROLINE-5-CARBOXYLATE_c + H2O in the cytoplasm. SPONTPRO-RXN:NIL, no gene assigned.